AGORA2 Staphylococcus aureus M1311: genome-scale metabolic model of Staphylococcus aureus M1311 (version 2.01)
AGORA2 reconstructs the metabolism of human-associated microbes: drafts from KBase/ModelSEED refined with the DEMETER pipeline (Heinken et al. 2023, PMID 36658342).

The model has 1409 reactions, 1174 metabolites and 848 genes. Metabolites by compartment: cytosol 1008, extracellular space 166.

Subsystems (reactions, genes):
- Transport, extracellular: 188, 151
- Exchange/demand reaction: 183, 113
- Glycerophospholipid metabolism: 161, 23
- Fatty acid synthesis: 124, 11
- Cell wall biosynthesis: 74, 34
- Nucleotide interconversion: 67, 30
- Valine, leucine, and isoleucine metabolism: 33, 26
- Glycolysis/gluconeogenesis: 33, 31
- Arginine and proline metabolism: 25, 28
- Ubiquinone and other terpenoid-quinone biosynthesis: 24, 10
- Folate metabolism: 24, 18
- Pyrimidine synthesis: 23, 13
- Citric acid cycle: 22, 23
- Pyruvate metabolism: 22, 26
- Glycine, serine, alanine, and threonine metabolism: 22, 23
- Pentose phosphate pathway: 21, 21
- Methionine and cysteine metabolism: 19, 23
- Peptide metabolism: 18, 3
- Histidine metabolism: 17, 17
- Reactions with no subsystem: 15, 21
- Vitamin B2 metabolism: 14, 13
- Aminosugar metabolism: 13, 16
- Vitamin B12 metabolism: 11, 3
- CoA synthesis: 11, 10
- Purine synthesis: 11, 12
- Phenylalanine metabolism: 11, 12
- Purine catabolism: 10, 9
- Heme synthesis: 10, 10
- Pyrimidine catabolism: 10, 4
- NAD metabolism: 10, 8
- Galactose metabolism: 9, 8
- Tryptophan metabolism: 9, 15
- Fatty acid oxidation: 9, 8
- Thiamine metabolism: 9, 9
- Lysine metabolism: 8, 8
- Alanine and aspartate metabolism: 8, 9
- Drug metabolism: 7, 4
- Glutamate metabolism: 7, 8
- Terpenoid backbone biosynthesis: 7, 5
- Glyoxylate and dicarboxylate metabolism: 7, 8
- Glutathione metabolism: 6, 4
- Urea cycle: 6, 7
- Cholesterol metabolism: 6, 5
- Fructose and mannose metabolism: 6, 6
- Propanoate metabolism: 5, 7
- Butanoate metabolism: 5, 5
- Biotin metabolism: 5, 6
- Squalene and cholesterol synthesis: 5, 5
- Starch and sucrose metabolism: 5, 4
- Unassigned: 5, 4
- Beta-alanine metabolism: 4, 3
- Nucleotide salvage pathway: 4, 4
- Vitamin B6 metabolism: 3, 4
- Pentose and glucuronate interconversions: 3, 3
- Tetrahydrobiopterin metabolism: 3, 2
- Naphthalene degradation: 3, 1
- Inositol phosphate metabolism: 3, 1
- Tyrosine metabolism: 3, 5
- ROS detoxification: 3, 8
- Polycyclic aromatic hydrocarbon degradation: 2, 1
- Aminobenzoate degradation: 2, 2
- Methane metabolism: 2, 2
- Oxidative phosphorylation: 2, 5
- tRNA Charging: 2, 2
- Nitrogen metabolism: 2, 1
- Sulfur metabolism: 2, 4
- Benzoate degradation: 1, 1
- Miscellaneous: 1, 0
- Selenoamino acid metabolism: 1, 1
- Biosynthesis of siderophore group nonribosomal peptides: 1, 1
- Lipoate metabolism: 1, 2
- Others: 1, 1